Phenazine biosynthesis - Microbulbifer sp. YPW1
KEGG pathway micy00405
Organism: Microbulbifer sp. YPW1 (Prokaryotes > Bacteria > other Gammaproteobacteria > Microbulbifer)
The steps and any description are KEGG's general ones. This genome's genes are matched to them by orthology.
Only part of this genome's gene assignments is listed here.
Class: Metabolism > Biosynthesis of other secondary metabolites

Reactions:
Chorismate => Anthranilate. Chorismate + L-Glutamine <=> Anthranilate + Pyruvate + L-Glutamate (R00986, EC 4.1.3.27). Catalysed by anthranilate synthase component I: HUW35_08640.
